Cardiolipin Biosynthesis CL(i-12:0/i-22:0/a-13:0/i-12:0) (SMP0054318, PW055226)

Organism: Homo sapiens
Category: Disease

Description
Cardiolipin (CL) is an important component of the inner mitochondrial membrane where it constitutes about 20% of the total lipid composition. It is essential for the optimal function of numerous enzymes that are involved in mitochondrial energy metabolism. (Wikipedia) Cardiolipin biosynthesis occurs mainly in the mitochondria, but there also exists an alternative synthesis route for CDP-diacylglycerol that takes place in the endoplasmic reticulum. This second route may supplement this pathway. All membrane-localized enzymes are coloured dark green in the image. First, dihydroxyacetone phosphate (or glycerone phosphate) from glycolysis is used by the cytosolic enzyme glycerol-3-phosphate dehydrogenase [NAD(+)] to synthesize sn-glycerol 3-phosphate. Second, the mitochondrial outer membrane enzyme glycerol-3-phosphate acyltransferase esterifies an acyl-group to the sn-1 position of sn-glycerol 3-phosphate to form 1-acyl-sn-glycerol 3-phosphate (lysophosphatidic acid or LPA). Third, the enzyme 1-acyl-sn-glycerol-3-phosphate acyltransferase converts LPA into phosphatidic acid (PA or 1,2-diacyl-sn-glycerol 3-phosphate) by esterifying an acyl-group to the sn-2 position of the glycerol backbone. PA is then transferred to the inner mitochondrial membrane to continue cardiolipin synthesis. Fourth, magnesium-dependent phosphatidate cytidylyltransferase catalyzes the conversion of PA into CDP-diacylglycerol. Fifth, CDP-diacylglycerol--glycerol-3-phosphate 3-phosphatidyltransferase synthesizes phosphatidylglycerophosphate (PGP). Sixth, phosphatidylglycerophosphatase and protein-tyrosine phosphatase dephosphorylates PGP to form phosphatidylglycerol (PG). Last, cardiolipin synthase catalyzes the synthesis of cardiolipin by transferring a phosphatidyl group from a second CDP-diacylglycerol to PG. It requires a divalent metal cation cofactor. Newly synthesized cardiolipins undergo remodeling, a process carried out by the enzyme tafazzin. A mutated tafazzin gene disrupts this post-synthetic remodeling and causes Barth syndrome (BTHS), an X-linked human disease (PMID: 16973164). BTHS patients seem to lack acyl specificity and consequently, many potential cardiolipin species can exist (PMID: 16226238).

Proteins
Phosphatidate cytidylyltransferase 2 (CDS2, O95674); Cardiolipin synthase (CRLS1, Q9UJA2); CDP-diacylglycerol--glycerol-3-phosphate 3-phosphatidyltransferase, mitochondrial (PGS1, Q32NB8); Glycerol-3-phosphate acyltransferase 1, mitochondrial (GPAM, Q9HCL2); Glycerol-3-phosphate dehydrogenase [NAD(+)], cytoplasmic (GPD1, P21695); Phosphatidylglycerophosphatase and protein-tyrosine phosphatase 1 (PTPMT1, Q8WUK0); 1-acyl-sn-glycerol-3-phosphate acyltransferase epsilon (AGPAT5, Q9NUQ2)

Metabolites
CDP-DG(a-13:0/i-12:0); CDP-DG(i-12:0/i-22:0); CL(i-12:0/i-22:0/a-13:0/i-12:0); Coenzyme A; Cytidine monophosphate; Cytidine triphosphate; Dihydroxyacetone phosphate; Glycerol 3-phosphate; Hydrogen Ion; Isodocosanoyl-CoA; Isododecanoyl-CoA; LPA(i-12:0/0:0); NAD; NADH; PA(i-12:0/i-22:0); PG(i-12:0/i-22:0); PGP(i-12:0/i-22:0); Phosphate; Pyrophosphate; Water

Reactions
1. NADH + Dihydroxyacetone phosphate + Hydrogen Ion => NAD + Glycerol 3-phosphate; catalysed by Glycerol-3-phosphate dehydrogenase [NAD(+)], cytoplasmic (GPD1)
2. Isododecanoyl-CoA + Glycerol 3-phosphate => Coenzyme A + LPA(i-12:0/0:0); catalysed by Glycerol-3-phosphate acyltransferase 1, mitochondrial (GPAM)
3. LPA(i-12:0/0:0) + Isodocosanoyl-CoA => Coenzyme A + PA(i-12:0/i-22:0); catalysed by 1-acyl-sn-glycerol-3-phosphate acyltransferase epsilon (AGPAT5)
4. PA(i-12:0/i-22:0) + Cytidine triphosphate => CDP-DG(i-12:0/i-22:0) + Pyrophosphate; catalysed by Phosphatidate cytidylyltransferase 2 (CDS2); EC 2.7.7.41
5. CDP-DG(i-12:0/i-22:0) + Glycerol 3-phosphate => Cytidine monophosphate + PGP(i-12:0/i-22:0); catalysed by CDP-diacylglycerol--glycerol-3-phosphate 3-phosphatidyltransferase, mitochondrial (PGS1); EC 2.7.8.5
6. Water + PGP(i-12:0/i-22:0) => PG(i-12:0/i-22:0) + Phosphate; catalysed by Phosphatidylglycerophosphatase and protein-tyrosine phosphatase 1 (PTPMT1)
7. PG(i-12:0/i-22:0) + CDP-DG(a-13:0/i-12:0) => Cytidine monophosphate + CL(i-12:0/i-22:0/a-13:0/i-12:0); catalysed by Cardiolipin synthase (CRLS1)

Linked pathways
Glycolysis via Dihydroxyacetone phosphate

References
PMID 16678169, PMID 21173190, PMID 22409430, PMID 18238778, PMID 16460752, PMID 24549054, PMID 7772607, PMID 14702039, PMID 17974005